Model Exported from COBRA Toolbox (emilpaulitz/PCM): phosphatidylglycerol synthesis, chloroplast
Organism: an organism or community that the file does not name
4 reactions and 7 genes.

- O2, oxygen [chloroplast] + 2 H+, proton [chloroplast] + 2 Reduced ferredoxin [chloroplast] + [GP0401] PG(18:1(9Z)/16:0), prokaryotic [chloroplastMembrane] -> 2 H2O, water [chloroplast] + 2 Oxidized ferredoxin [chloroplast] + [GP0401] PG(18:1(9Z)/16:1(3E)), prokaryotic [chloroplastMembrane]. palmitoyl-glycerolipid 3-E-desaturase (EC 1.14.19.43), encoded by ATTsu_0_1G55190 or ATTsu_0_2G22610 or ATTsu_0_4G34210.
- H2O, water [chloroplast] + [GP0501] PGP(18:1(9Z)/16:0), prokaryotic [chloroplastMembrane] -> Orthophosphate [chloroplast] + [GP0401] PG(18:1(9Z)/16:0), prokaryotic [chloroplastMembrane]. phosphatidylglycerol-phosphate phosphatase (EC 3.1.3.27), encoded by ATTsu_0_3G54190. KEGG R02029; MetaNetX MNXR147493.
- O2, oxygen [chloroplast] + 2 H+, proton [chloroplast] + 2 Reduced ferredoxin [chloroplast] + [GP0401] PG(18:1(9Z)/16:1(3E)), prokaryotic [chloroplastMembrane] -> 2 H2O, water [chloroplast] + 2 Oxidized ferredoxin [chloroplast] + [GP0401] PG(18:2(9Z,12Z)/16:1(3E)), prokaryotic [chloroplastMembrane]. omega-6 fatty acid desaturase, chloroplastic (EC 1.14.19.23), encoded by ATTsu_0_4G38190.
- O2, oxygen [chloroplast] + 2 H+, proton [chloroplast] + 2 Reduced ferredoxin [chloroplast] + [GP0401] PG(18:2(9Z,12Z)/16:1(3E)), prokaryotic [chloroplastMembrane] -> 2 H2O, water [chloroplast] + 2 Oxidized ferredoxin [chloroplast] + [GP0401] PG(18:3(9Z,12Z,15Z)/16:1(3E)), prokaryotic [chloroplastMembrane]. sn-2 acyl-lipid omega-3 desaturase, chloroplastic (EC 1.14.19.35), encoded by ATTsu_0_3G20100 or ATTsu_0_5G14410. PMID 15545277.

Genes: ATTsu_0_1G55190, ATTsu_0_2G22610, ATTsu_0_4G34210, ATTsu_0_4G38190, ATTsu_0_3G20100, ATTsu_0_5G14410, ATTsu_0_3G54190